One subsystem of Model Exported from COBRA Toolbox (hongzhonglu/yeast_GEM_multi_omics_analysis), a genome-scale metabolic model of Saccharomyces cerevisiae S288C: 21 reactions and 24 genes.

reaction | equation | compartment | EC | gene rule | PMID
5'-methylthioadenosine phosphorylase | 5'-S-methyl-5'-thioadenosine + phosphate -> adenine + S-methyl-5-thio-alpha-D-ribose 1-phosphate | cytoplasm | - | MEU1 | -
5-methylthioribose-1-phosphate isomerase | S-methyl-5-thio-alpha-D-ribose 1-phosphate <-> S-methyl-5-thio-D-ribulose 1-phosphate | cytoplasm | - | MRI1 | -
5-methylthio-5-deoxy-D-ribulose 1-phosphate dehydratase | S-methyl-5-thio-D-ribulose 1-phosphate -> 5-(methylsulfanyl)-2,3-dioxopentyl phosphate + H2O | cytoplasm | - | MDE1 | -
2,3-diketo-5-methylthio-1-phosphopentane degradation reaction | 5-(methylsulfanyl)-2,3-dioxopentyl phosphate + 3 H2O -> 4-methylthio-2-oxobutanoate + formate + 6 H+ + phosphate | cytoplasm | - | UTR4 and ADI1 | -
2-keto-4-methylthiobutyrate transamination | 4-methylthio-2-oxobutanoate + L-glutamate -> 2-oxoglutarate + L-methionine | cytoplasm | - | BAT1 or BAT2 or ARO8 or ARO9 | -
2-aminobutanoate:2-oxoglutarate aminotransferase | 2-oxobutanoate + L-glutamate <-> 2-oxoglutarate + 2-aminobutanoate | cytoplasm | - | - | -
methionine adenosyltransferase | ATP + H2O + L-methionine -> diphosphate + phosphate + S-adenosyl-L-methionine | cytoplasm | - | SAM2 or SAM1 | -
homocysteine S-methyltransferase | L-homocysteine + S-adenosyl-L-methionine -> H+ + L-methionine + S-adenosyl-L-homocysteine | cytoplasm | - | MHT1 or SAM4 | -
L-methionine:thioredoxin-disulfide S-oxidoreductase | H2O + L-methionine + TRX1 disulphide <-> H+ + TRX1 + L-methionine (S)-S-oxide | cytoplasm | - | MXR1 | -
L-methionine:oxidized-thioredoxin S-oxidoreductase | H2O + L-methionine + TRX1 disulphide <-> H+ + TRX1 + L-Methionine S-oxide | cytoplasm | - | YKL069W | -
N-Acyl-Aliphatic-L-Amino Acid Amidohydrolase | H2O + N(alpha)-acetyl-L-methionine <-> acetate + L-methionine | cytoplasm | - | - | -
adenosylhomocysteinase | H2O + S-adenosyl-L-homocysteine -> adenosine + L-homocysteine | cytoplasm | - | SAH1 | -
methionine synthase | 5-methyltetrahydrofolate + L-homocysteine -> L-methionine + THF | cytoplasm | - | MET6 | -
Iron sulfur cluster assembly protein 2, mitochondrial (Iron sulfur cluster scaffold protein 2) | S-sulfanyl-[L-cysteine desulfurase] + [disordered-form [Fe-S] cluster scaffold protein] -> S-sulfanyl-[cysteine desulfurase]-[disordered-form scaffold protein] complex | cytoplasm | - | ISU2 or ISU1 | -
3-Sulfino-L-alanine 4-carboxy-lyase | H2O + 3-sulfino-L-alanine -> H+ + L-alanine + sulphite | cytoplasm | - | - | -
Amino-Acid N-Acetyltransferase | CoA + H+ + N-acetyl-L-cysteine <-> acetyl-CoA + L-cysteine | cytoplasm | - | - | -
homoserine O-trans-acetylase | acetyl-CoA + L-homoserine -> CoA + O-acetyl-L-homoserine | cytoplasm | - | MET2 | -
O-acetylhomoserine (thiol)-lyase | hydrogen sulfide + O-acetyl-L-homoserine -> acetate + L-homocysteine | cytoplasm | - | MET17 | -
O-succinylhomoserine lyase (L-cysteine) | L-cysteine + O-succinyl-L-homoserine <-> H+ + L-cystathionine + succinate | cytoplasm | - | HSU1 or YML082W or CYS3 | -
cystathionine g-lyase | H2O + L-cystathionine -> 2-oxobutanoate + ammonium + L-cysteine | cytoplasm | - | CYS3 | -
L-cysteate bisulfite-lyase (deaminating) | H2O + L-cysteate -> ammonium + H+ + pyruvate + sulphite | cytoplasm | - | - | -

Subsystem: Cysteine and methionine metabolism